cyanide degradation in an organism or community that the file does not name
Subsystem of YL27 (AGStecher/OMM12-Resource), a genome-scale metabolic model of an organism or community that the file does not name. It holds 3 reactions.

- HCN + Cysteine <-> H+ + H2S + L-3-Cyanoalanine in the cytosol. Cysteine hydrogen-sulfide-lyase (adding HCN) (EC 4.4.1.9), no gene assigned.
- L-Cysteine + HCN -> H+ + H2S + L-3-Cyanoalanine in the cytosol. L-cysteine hydrogen-sulfide-lyase (adding HCN) (EC 4.4.1.9), no gene assigned.
- HCN + D-Cysteine -> H+ + H2S + L-3-Cyanoalanine in the cytosol. Cysteine hydrogen-sulfide-lyase (adding HCN) (EC 4.4.1.9), no gene assigned.